Phenylalanine, tyrosine and tryptophan biosynthesis in an organism or community that the file does not name
Subsystem of Model Exported from COBRA Toolbox (emilpaulitz/PCM), a genome-scale metabolic model of an organism or community that the file does not name. It holds 41 reactions and 19 genes.

1. AGN dehydratase (AGNDA_h_EXP_1), EC 4.2.1.91
   H+, proton + Arogenate + 1.70005 prot_G00279 → H2O, water + CO2, carbon dioxide + Phenylalanine  (chloroplast)
   Genes: ATJea_1G17090

2. chorismate pyruvate-lyase (amino-accepting; anthranilate-forming) (reversible) (R00985_REV), EC 4.1.3.27
   H2O, water + Pyruvate + H+, proton + Anthranilate + 12.1566 prot_G01259 → Chorismate + Ammonia  (chloroplast)
   Genes: ATJea_5G56620

3. chorismate pyruvate-lyase (amino-accepting; anthranilate-forming) (R00985), EC 4.1.3.27
   Chorismate + Ammonia + 12.1566 prot_G01259 → H2O, water + Pyruvate + H+, proton + Anthranilate  (chloroplast)
   Genes: ATJea_5G56620

4. prephenate hydro-lyase (decarboxylating; phenylpyruvate-forming) (reversible) (R01373_REV_EXP_1), EC 4.2.1.91, 4.2.1.51
   H2O, water + Phenylpyruvate + CO2, carbon dioxide + 1.70005 prot_G00279 → H+, proton + Prephenate  (chloroplast)
   Genes: ATJea_1G17090

5. AGN dehydratase (AGNDA_h_EXP_2), EC 4.2.1.91
   H+, proton + Arogenate + 1.75237 prot_G00465 → H2O, water + CO2, carbon dioxide + Phenylalanine  (chloroplast)
   Genes: ATJea_2G27090

6. prephenate hydro-lyase (decarboxylating; phenylpyruvate-forming) (reversible) (R01373_REV_EXP_2), EC 4.2.1.91, 4.2.1.51
   H2O, water + Phenylpyruvate + CO2, carbon dioxide + 1.75237 prot_G00465 → H+, proton + Prephenate  (chloroplast)
   Genes: ATJea_2G27090

7. AGN dehydratase (AGNDA_h_EXP_3), EC 4.2.1.91
   H+, proton + Arogenate + 1.60364 prot_G00874 → H2O, water + CO2, carbon dioxide + Phenylalanine  (chloroplast)
   Genes: ATJea_3G16920

8. prephenate hydro-lyase (decarboxylating; phenylpyruvate-forming) (reversible) (R01373_REV_EXP_3), EC 4.2.1.91, 4.2.1.51
   H2O, water + Phenylpyruvate + CO2, carbon dioxide + 1.60364 prot_G00874 → H+, proton + Prephenate  (chloroplast)
   Genes: ATJea_3G16920

9. AGN dehydratase (AGNDA_h_EXP_4), EC 4.2.1.91
   H+, proton + Arogenate + 1.74148 prot_G01540 → H2O, water + CO2, carbon dioxide + Phenylalanine  (chloroplast)
   Genes: ATJea_5G29450

10. prephenate hydro-lyase (decarboxylating; phenylpyruvate-forming) (reversible) (R01373_REV_EXP_4), EC 4.2.1.91, 4.2.1.51
   H2O, water + Phenylpyruvate + CO2, carbon dioxide + 1.74148 prot_G01540 → H+, proton + Prephenate  (chloroplast)
   Genes: ATJea_5G29450

11. prephenate hydro-lyase (decarboxylating; phenylpyruvate-forming) (R01373_EXP_1), EC 4.2.1.91, 4.2.1.51
   H+, proton + Prephenate + 64.8142 prot_G00279 → H2O, water + Phenylpyruvate + CO2, carbon dioxide  (chloroplast)
   Genes: ATJea_1G17090

12. L-Phenylalanine:2-oxoglutarate aminotransferase (reversible) (R00694_REV_EXP_1), EC 2.6.1.1, 2.6.1.9
   Glutamate + Phenylpyruvate + 0.0205236 prot_G00540 → alpha-Ketoglutarate, 2-Oxoglutarate + Phenylalanine  (chloroplast)
   Genes: ATJea_2G21950

13. L-Phenylalanine:2-oxoglutarate aminotransferase (R00694_EXP_1), EC 2.6.1.1, 2.6.1.9
   alpha-Ketoglutarate, 2-Oxoglutarate + Phenylalanine + 0.0205236 prot_G00540 → Glutamate + Phenylpyruvate  (chloroplast)
   Genes: ATJea_2G21950

14. L-Phenylalanine:2-oxoglutarate aminotransferase (reversible) (R00694_REV_EXP_2), EC 2.6.1.1, 2.6.1.9
   Glutamate + Phenylpyruvate + 0.0206185 prot_G00962 → alpha-Ketoglutarate, 2-Oxoglutarate + Phenylalanine  (chloroplast)
   Genes: ATJea_4G38860

15. L-Phenylalanine:2-oxoglutarate aminotransferase (R00694_EXP_2), EC 2.6.1.1, 2.6.1.9
   alpha-Ketoglutarate, 2-Oxoglutarate + Phenylalanine + 0.0206185 prot_G00962 → Glutamate + Phenylpyruvate  (chloroplast)
   Genes: ATJea_4G38860

16. L-arogenate:2-oxoglutarate aminotransferase (reversible) (R07276_REV), EC 2.6.1.79
   Glutamate + Prephenate + 0.196343 prot_G00540 → alpha-Ketoglutarate, 2-Oxoglutarate + Arogenate  (chloroplast)
   Genes: ATJea_2G21950

17. L-arogenate:2-oxoglutarate aminotransferase (R07276), EC 2.6.1.79
   alpha-Ketoglutarate, 2-Oxoglutarate + Arogenate + 0.0589028 prot_G00540 → Glutamate + Prephenate  (chloroplast)
   Genes: ATJea_2G21950

18. prephenate hydro-lyase (decarboxylating; phenylpyruvate-forming) (R01373_EXP_2), EC 4.2.1.91, 4.2.1.51
   H+, proton + Prephenate + 66.809 prot_G00465 → H2O, water + Phenylpyruvate + CO2, carbon dioxide  (chloroplast)
   Genes: ATJea_2G27090

19. prephenate hydro-lyase (decarboxylating; phenylpyruvate-forming) (R01373_EXP_3), EC 4.2.1.91, 4.2.1.51
   H+, proton + Prephenate + 61.1389 prot_G00874 → H2O, water + Phenylpyruvate + CO2, carbon dioxide  (chloroplast)
   Genes: ATJea_3G16920

20. prephenate hydro-lyase (decarboxylating; phenylpyruvate-forming) (R01373_EXP_4), EC 4.2.1.91, 4.2.1.51
   H+, proton + Prephenate + 66.3941 prot_G01540 → H2O, water + Phenylpyruvate + CO2, carbon dioxide  (chloroplast)
   Genes: ATJea_5G29450

21. Chorismate pyruvatemutase (reversible) (R01715_REV), EC 5.4.99.5
   Prephenate + 9.50122e-05 prot_G00667 → Chorismate  (chloroplast)
   Genes: ATJea_3G38050

22. Chorismate pyruvate-lyase (amino-accepting) (R00986_EXP_1), EC 4.1.3.27
   Glutamine + Chorismate + 31.5484 prot_A0A1I9LMN9 + 28.0556 prot_G00573 + 12.1566 prot_G01259 → Pyruvate + Glutamate + H+, proton + Anthranilate  (chloroplast)
   Genes: ATJea_2G28830 and ATJea_5G56620 and At3g55870
   Note: GPR curated from Uniprot stating that this enzyme is aheterotetramer, and a phylogenetic tree from an MSA of allgenes from KEGG associated to this reaction to find out whichof the genes not manually curated in Uniprot is an isoform ofwhich manually curated subunit.

23. prephenate:NADP+ oxidoreductase(decarboxylating) (R01730), EC 1.3.1.13
   NADP+ + H+, proton + Prephenate + 0.448082 prot_standard → NADPH + 3-(4-Hydroxyphenyl)pyruvate + CO2, carbon dioxide  (chloroplast)
   Note: Imported from aragem model, gpr from Uniprot

24. (1S,2R)-1-C-(indol-3-yl)glycerol 3-phosphate D-glyceraldehyde-3-phosphate-lyase (reversible) (R02340_REV_EXP_1), EC 4.2.1.20, 4.1.2.8
   2 H+, proton + Glyceraldehyde 3-phosphate + Indole + 1095.28 prot_G00797 + 1706.79 prot_G01179 → Indoleglycerol phosphate  (chloroplast)
   Genes: ATJea_3G50070 and ATJea_4G33980

25. (1S,2R)-1-C-(indol-3-yl)glycerol 3-phosphate D-glyceraldehyde-3-phosphate-lyase (R02340_EXP_1), EC 4.2.1.20, 4.1.2.8
   Indoleglycerol phosphate + 494.642 prot_G00797 + 770.806 prot_G01179 → 2 H+, proton + Glyceraldehyde 3-phosphate + Indole  (chloroplast)
   Genes: ATJea_3G50070 and ATJea_4G33980

26. (1S,2R)-1-C-(indol-3-yl)glycerol 3-phosphate D-glyceraldehyde-3-phosphate-lyase (reversible) (R02340_REV_EXP_2), EC 4.2.1.20, 4.1.2.8
   2 H+, proton + Glyceraldehyde 3-phosphate + Indole + 1095.28 prot_G00797 + 1682.46 prot_G01289 → Indoleglycerol phosphate  (chloroplast)
   Genes: ATJea_3G50070 and ATJea_5G53620

27. (1S,2R)-1-C-(indol-3-yl)glycerol 3-phosphate D-glyceraldehyde-3-phosphate-lyase (R02340_EXP_2), EC 4.2.1.20, 4.1.2.8
   Indoleglycerol phosphate + 494.642 prot_G00797 + 759.821 prot_G01289 → 2 H+, proton + Glyceraldehyde 3-phosphate + Indole  (chloroplast)
   Genes: ATJea_3G50070 and ATJea_5G53620

28. N-(5-Phospho-beta-D-ribosyl)anthranilate ketol-isomerase (R03509_EXP_1), EC 5.3.1.24
   3 H+, proton + N-(5-Phospho-D-ribosyl)anthranilate + 0.066485 prot_G00073 → 1-(2-Carboxyphenylamino)-1-deoxy-D-ribulose 5-phosphate  (chloroplast)
   Genes: ATJea_1G36190

29. 1-(2-Carboxyphenylamino)-1-deoxy-D-ribulose-5-phosphate carboxy-lyase(cyclizing) (R03508), EC 4.1.1.48
   1-(2-Carboxyphenylamino)-1-deoxy-D-ribulose 5-phosphate + 0.448082 prot_standard → H2O, water + Indoleglycerol phosphate + CO2, carbon dioxide  (chloroplast)

30. L-serine hydro-lyase [adding 1-C-(indol-3-yl)glycerol 3-phosphate; L-tryptophan and glyceraldehyde-3-phosphate-forming] (R02722_EXP_1), EC 4.2.1.20
   Indoleglycerol phosphate + Serine + 127.782 prot_G00797 + 199.125 prot_G01179 → H2O, water + L-Tryptophan + 2 H+, proton + Glyceraldehyde 3-phosphate  (chloroplast)
   Genes: ATJea_3G50070 and ATJea_4G33980

31. N-(5-Phospho-beta-D-ribosyl)anthranilate ketol-isomerase (R03509_EXP_2), EC 5.3.1.24
   3 H+, proton + N-(5-Phospho-D-ribosyl)anthranilate + 0.0540021 prot_G01272 → 1-(2-Carboxyphenylamino)-1-deoxy-D-ribulose 5-phosphate  (chloroplast)
   Genes: ATJea_5G14480

32. L-serine hydro-lyase [adding 1-C-(indol-3-yl)glycerol 3-phosphate; L-tryptophan and glyceraldehyde-3-phosphate-forming] (R02722_EXP_2), EC 4.2.1.20
   Indoleglycerol phosphate + Serine + 127.782 prot_G00797 + 196.287 prot_G01289 → H2O, water + L-Tryptophan + 2 H+, proton + Glyceraldehyde 3-phosphate  (chloroplast)
   Genes: ATJea_3G50070 and ATJea_5G53620

33. L-serine hydro-lyase (adding indole; L-tryptophan-forming) (R00674_EXP_1), EC 4.2.1.20
   Indole + Serine + 1095.28 prot_G00797 + 1706.79 prot_G01179 → H2O, water + L-Tryptophan  (chloroplast)
   Genes: ATJea_3G50070 and ATJea_4G33980

34. L-serine hydro-lyase (adding indole; L-tryptophan-forming) (R00674_EXP_2), EC 4.2.1.20
   Indole + Serine + 1095.28 prot_G00797 + 1682.46 prot_G01289 → H2O, water + L-Tryptophan  (chloroplast)
   Genes: ATJea_3G50070 and ATJea_5G53620

35. N-(5-Phospho-D-ribosyl)anthranilate:pyrophosphate phosphoribosyl-transferase (reversible) (R01073_REV), EC 2.4.2.18
   Anthranilate + 5-Phosphoribosyl 1-pyrophosphate + 2.42304 prot_G01335 → Diphosphate, Pyrophosphate + N-(5-Phospho-D-ribosyl)anthranilate  (chloroplast)
   Genes: ATJea_5G25690

36. N-(5-Phospho-D-ribosyl)anthranilate:pyrophosphate phosphoribosyl-transferase (R01073), EC 2.4.2.18
   Diphosphate, Pyrophosphate + N-(5-Phospho-D-ribosyl)anthranilate + 2.42304 prot_G01335 → Anthranilate + 5-Phosphoribosyl 1-pyrophosphate  (chloroplast)
   Genes: ATJea_5G25690

37. Chorismate pyruvate-lyase (amino-accepting) (R00986_EXP_2), EC 4.1.3.27
   Glutamine + Chorismate + 28.0556 prot_G00573 + 12.1566 prot_G01259 + 31.7586 prot_P32068 → Pyruvate + Glutamate + H+, proton + Anthranilate  (chloroplast)
   Genes: ATJea_2G28830 and ATJea_5G56620 and At5g05730
   Note: GPR curated from Uniprot stating that this enzyme is aheterotetramer, and a phylogenetic tree from an MSA of allgenes from KEGG associated to this reaction to find out whichof the genes not manually curated in Uniprot is an isoform ofwhich manually curated subunit.

38. Chorismate pyruvatemutase (R01715), EC 5.4.99.5
   Chorismate + 2.44384e-05 prot_G00667 → Prephenate  (chloroplast)
   Genes: ATJea_3G38050

39. L-arogenate:2-oxoglutarate aminotransferase (reversible) (R01731_REV), EC 2.6.1.57, 2.6.1.78
   Aspartate + Prephenate + 0.217949 prot_Q9SIE1 → Oxaloacetate + Arogenate  (chloroplast)
   Genes: At2g22250
   Note: Imported from aragem model, gpr from Uniprot

40. L-arogenate:2-oxoglutarate aminotransferase (R01731), EC 2.6.1.57, 2.6.1.78
   Oxaloacetate + Arogenate + 0.0283333 prot_Q9SIE1 → Aspartate + Prephenate  (chloroplast)
   Genes: At2g22250
   Note: Imported from aragem model, gpr from Uniprot

41. L-arogenate:NADP+ oxidoreductase (R00733), EC 1.3.1.78
   NADP+ + Arogenate + 0.111778 prot_G00132 → NADPH + L-Tyrosine + CO2, carbon dioxide  (chloroplast)
   Genes: ATJea_1G24510

Genes: ATJea_1G17090, ATJea_2G27090, ATJea_3G16920, ATJea_5G29450, ATJea_3G50070, ATJea_4G33980, ATJea_5G53620, ATJea_2G21950, ATJea_4G38860, ATJea_1G24510, ATJea_5G56620, ATJea_2G28830, At3g55870, At5g05730, ATJea_5G25690, ATJea_3G38050, At2g22250, ATJea_1G36190, ATJea_5G14480